Limosilactobacillus_vaginalis_MAG_01__testmultiplegenomes.RAST.fbamodel (TheMEMOLab/SalmonMicrobialGenomeAtlas_SMGA): Pantothenate and CoA biosynthesis
Organism: Limosilactobacillus vaginalis
4 reactions and 3 genes.
The model file names no subsystems; reactions are grouped by the subsystem or pathway that their identifiers have in BiGG, VMH, KEGG or MetaCyc, so a group may be only a fragment of its pathway.

1. CoA:apo-[acyl-carrier-protein] pantetheinephosphotransferase, EC 2.7.8.-, 2.7.8.7
   CoA + apo-ACP ⇌ Adenosine 3-5-bisphosphate + ACP  (cytosol_0)
   Genes: Limosilactobacillus_vaginalis_MAG_01__testmultiplegenomes.RAST.CDS.45

2. ATP:pantothenate 4'-phosphotransferase, EC 2.7.1.33
   ATP + PAN → ADP + H+ + 4-phosphopantothenate  (cytosol_0)
   Genes: Limosilactobacillus_vaginalis_MAG_01__testmultiplegenomes.RAST.CDS.136

3. Pantoate NADP plus 2 oxidoreductase, EC 1.1.1.169
   NADP + Pantoate ⇌ NADPH + H+ + 2-Dehydropantoate  (cytosol_0)
   Genes: Limosilactobacillus_vaginalis_MAG_01__testmultiplegenomes.RAST.CDS.314

4. ATP:pantothenate 4'-phosphotransferase, EC 2.7.1.33, 2.7.1.34
   ATP + Pantetheine → ADP + H+ + Phosphopantetheine  (cytosol_0)
   Genes: Limosilactobacillus_vaginalis_MAG_01__testmultiplegenomes.RAST.CDS.136